Valine, leucine and isoleucine degradation in an organism or community that the file does not name
Subsystem of TBepi2754_SEED_model (joshamilton/Hamilton_acI_2017), a genome-scale metabolic model of an organism or community that the file does not name. It holds 12 reactions and 4 genes.
The model file names no subsystems; reactions are grouped by the subsystem or pathway that their identifiers have in BiGG, VMH, KEGG or MetaCyc, so a group may be only a fragment of its pathway.

reaction | equation | compartment | EC | gene rule | PMID
L-Leucine:2-oxoglutarate aminotransferase | 2-Oxoglutarate + L-Leucine ⇌ 4MOP + L-Glutamate | cytosol_0 | 2.6.1.6 | TBepi2754_CDS_1406 | -
L-Isoleucine:2-oxoglutarate aminotransferase | 2-Oxoglutarate + L-Isoleucine ⇌ 3MOP + L-Glutamate | cytosol_0 | 2.6.1.42 | TBepi2754_CDS_1406 | -
L-Valine:2-oxoglutarate aminotransferase | 2-Oxoglutarate + L-Valine ⇌ 3-Methyl-2-oxobutanoate + L-Glutamate | cytosol_0 | 2.6.1.6 | TBepi2754_CDS_1406 | -
rxn07430 | H+ + 3-Methyl-2-oxobutanoate + TPP → 2-Methyl-1-hydroxypropyl-TPP + CO2 | cytosol_0 | 1.2.4.4 | TBepi2754_CDS_1824 and TBepi2754_CDS_1824 | -
rxn07431 | 2-Methyl-1-hydroxypropyl-TPP + Lipoamide ⇌ S-(2-Methylpropionyl)-dihydrolipoamide + TPP | cytosol_0 | 1.2.4.4 | TBepi2754_CDS_1824 and TBepi2754_CDS_1824 | -
rxn07435 | Lipoamide + 2-Methyl-1-hydroxybutyl-TPP ⇌ S-(2-Methylbutanoyl)-dihydrolipoamide-E + TPP | cytosol_0 | 1.2.4.4 | TBepi2754_CDS_1824 and TBepi2754_CDS_1824 | -
rxn07434 | 3MOP + H+ + TPP → CO2 + 2-Methyl-1-hydroxybutyl-TPP | cytosol_0 | 1.2.4.4 | TBepi2754_CDS_1824 and TBepi2754_CDS_1824 | -
rxn07432 | H+ + 4MOP + TPP → 3-Methyl-1-hydroxybutyl-TPP + CO2 | cytosol_0 | 1.2.4.4 | TBepi2754_CDS_1824 and TBepi2754_CDS_1824 | -
rxn07433 | 3-Methyl-1-hydroxybutyl-TPP + Lipoamide ⇌ S-(3-Methylbutanoyl)-dihydrolipoamide-E + TPP | cytosol_0 | 1.2.4.4 | TBepi2754_CDS_1824 and TBepi2754_CDS_1824 | -
3-methylbutanoyl-CoA:enzyme N6-(dihydrolipoyl)lysine | Isovaleryl-CoA + Dihydrolipoamide ⇌ S-(3-Methylbutanoyl)-dihydrolipoamide-E + CoA | cytosol_0 | 2.3.1.168 | TBepi2754_CDS_2207 or TBepi2754_CDS_2677 | -
(S)-2-methylbutanoyl-CoA:enzyme N6-(dihydrolipoyl)lysine | Dihydrolipoamide + 2-Methylbutyryl-CoA ⇌ CoA + S-(2-Methylbutanoyl)-dihydrolipoamide-E | cytosol_0 | 2.3.1.168 | TBepi2754_CDS_2207 or TBepi2754_CDS_2677 | -
2-methylpropanoyl-CoA:enzyme N6-(dihydrolipoyl)lysine | Dihydrolipoamide + Isobutyryl-CoA ⇌ CoA + S-(2-Methylpropionyl)-dihydrolipoamide | cytosol_0 | 2.3.1.168 | TBepi2754_CDS_2207 or TBepi2754_CDS_2677 | -

Genes: TBepi2754_CDS_1406, TBepi2754_CDS_1824, TBepi2754_CDS_2207, TBepi2754_CDS_2677